One subsystem of 105219.63 (emmamglass/ProbioticsAndWomensHealth), a genome-scale metabolic model of Ralstonia mannitolilytica: 7 reactions and 3 genes.
The model file names no subsystems; reactions are grouped by the subsystem or pathway that their identifiers have in BiGG, VMH, KEGG or MetaCyc, so a group may be only a fragment of its pathway.
The model names genes by KEGG entries, such as rmn:TK49_13590. These are probably homologs, not this organism's own genes.

1. 2-(2'-methylthio)ethylmalate hydroxymutase, EC 5.4.4.-
   2-(2'-Methylthio)ethylmalate <=> 3-(2'-Methylthio)ethylmalate  (cytosol)
   Genes: rmn:TK49_13590 or rmn:TK49_19030

2. 2-(3'-methylthio)heptylmalate hydroxymutase, EC 5.4.4.-
   2-(7'-Methylthio)heptylmalate <=> 3-(7'-Methylthio)heptylmalate  (cytosol)
   Genes: rmn:TK49_13590 or rmn:TK49_19030

3. 2-(3'-methylthio)butylmalate hydroxymutase, EC 5.4.4.-
   2-(4'-Methylthio)butylmalate <=> 3-(4'-Methylthio)butylmalate  (cytosol)
   Genes: rmn:TK49_13590 or rmn:TK49_19030

4. 2-(3'-methylthio)pentylmalate hydroxymutase, EC 5.4.4.-
   2-(5'-Methylthio)pentylmalate <=> 3-(5'-Methylthio)pentylmalate  (cytosol)
   Genes: rmn:TK49_13590 or rmn:TK49_19030

5. 2-(3'-methylthio)hexylmalate hydroxymutase, EC 5.4.4.-
   2-(6'-Methylthio)hexylmalate <=> 3-(6'-Methylthio)hexylmalate  (cytosol)
   Genes: rmn:TK49_13590 or rmn:TK49_19030

6. 2-(3'-methylthio)propylmalate hydroxymutase, EC 5.4.4.-
   2-(3'-Methylthio)propylmalate <=> 3-(3'-Methylthio)propylmalate  (cytosol)
   Genes: rmn:TK49_13590 or rmn:TK49_19030

7. L-methionine:2-oxo-acid aminotransferase, EC 2.6.1.-, 2.6.1.88
   L-Methionine + 2-Oxo acid <=> L-Amino acid + 4-methylthio 2-oxobutyrate  (cytosol)
   Genes: rmn:TK49_10345

Subsystem: Glucosinolate biosynthesis